Tyrosine metabolism in Enterococcus faecium VRE 110
Subsystem of AGORA2 Enterococcus faecium VRE 110, a genome-scale metabolic model of Enterococcus faecium VRE 110, version 2.01. It holds 5 reactions and 9 genes.

- L-dopa + H+ → CO2 + Dopamine in the cytosol. 3-Hydroxy-L-Tyrosine Carboxy-Lyase (EC 4.1.1.28), encoded by 1157473.3.327.peg or 1157473.3.392.peg.
- NAD+ + Prephenate → 3-(4-hydroxyphenyl)pyruvate + CO2 + NADH in the cytosol. prephenate dehydrogenase (EC 1.3.1.12), encoded by 1157473.3.1627_15.peg.
- 2-Oxoglutarate + L-tyrosine ⇌ 3-(4-hydroxyphenyl)pyruvate + L-glutamate in the cytosol. Tyrosine Transaminase (EC 2.6.1.1, 2.6.1.5, 2.6.1.57, 2.6.1.9), encoded by 1157473.3.1223_21.peg or 1157473.3.1389_21.peg or 1157473.3.176_21.peg or 1157473.3.2909_21.peg or 1157473.3.2983_18.peg.
- NADP+ + Prephenate → 3-(4-hydroxyphenyl)pyruvate + CO2 + NADPH in the cytosol. PrephenateNADP+ oxidoreductase(decarboxylating) (EC 1.3.1.13), encoded by SM7_RS15285.
- H+ + L-tyrosine → CO2 + Tyramine in the cytosol. L-Tyrosine Carboxy-Lyase (EC 4.1.1.25, 4.1.1.28), encoded by 1157473.3.327.peg or 1157473.3.392.peg.

Genes: 1157473.3.327.peg, 1157473.3.392.peg, 1157473.3.1627_15.peg, SM7_RS15285, 1157473.3.1223_21.peg, 1157473.3.1389_21.peg, 1157473.3.176_21.peg, 1157473.3.2909_21.peg, 1157473.3.2983_18.peg